AGORA 1.03 Pseudomonas putida F1: Tryptophan metabolism
Organism: Pseudomonas putida F1
12 reactions and 16 genes.

- 5-hydroxy-L-tryptophan + proton → carbon dioxide + serotonin(1+) in the cytosol. 5-Hydroxy-L-Tryptophan Decarboxy-Lyase (EC 4.1.1.28), encoded by g.1033.peg.3583.
- 5-hydroxykynurenine + proton → 5-Hydroxykynurenamine + carbon dioxide in the cytosol. 5-Hydroxykynurenamine Decarboxy-Lyase (EC 4.1.1.28), encoded by g.1033.peg.3583.
- 2 Acetyl-CoA ⇌ Acetoacetyl-CoA + Coenzyme A in the cytosol. Acetyl Coenzyme A C-Acetyltransferase (EC 2.3.1.9), encoded by (g.1033.peg.4896 or g.1033.peg.1083 or g.1033.peg.3901 or g.1033.peg.1338 or g.1033.peg.2825 or g.1033.peg.2799) or (g.1033.peg.3901 or g.1033.peg.2825 or g.1033.peg.3221 or g.1033.peg.2799 or g.1033.peg.1083).
- chorismate + L-glutamine → anthranilate + L-glutamate(1-) + proton + pyruvate in the cytosol. anthranilate synthase (EC 4.1.3.27), encoded by 351746.4.peg.444 or 351746.4.peg.446.
- anthranilate + 5-Phospho-alpha-D-ribose 1-diphosphate → Diphosphate + N-(5-Phospho-D-ribosyl)anthranilate in the cytosol. anthranilate phosphoribosyltransferase (EC 2.4.2.18), encoded by 351746.4.peg.447.
- N-(5-Phospho-D-ribosyl)anthranilate ⇌ 1-(2-Carboxyphenylamino)-1-deoxy-D-ribulose 5-phosphate in the cytosol. phosphoribosylanthranilate isomerase (EC 5.3.1.24), encoded by 351746.4.peg.3713.
- 1-(2-Carboxyphenylamino)-1-deoxy-D-ribulose 5-phosphate + proton → C-(3-Indolyl)-glycerol 3-phosphate + carbon dioxide + Water in the cytosol. indole-3-glycerol-phosphate synthase (EC 4.1.1.48), encoded by 351746.4.peg.448.
- C-(3-Indolyl)-glycerol 3-phosphate + L-serine → Glyceraldehyde 3-phosphate + Water + L-tryptophan in the cytosol. tryptophan synthase (indoleglycerol phosphate) (EC 4.2.1.20), encoded by 351746.4.peg.95 or 351746.4.peg.96.
- proton + L-tryptophan → carbon dioxide + tryptaminium in the cytosol. L-Tryptophan Decarboxy-Lyase (EC 4.1.1.28), encoded by g.1033.peg.2042 or g.1033.peg.3583.
- C-(3-Indolyl)-glycerol 3-phosphate → Glyceraldehyde 3-phosphate + Indole in the cytosol. tryptophan synthase (indoleglycerol phosphate) (EC 4.1.2.8, 4.2.1.20), encoded by 351746.4.peg.95 or 351746.4.peg.96.
- Indole + L-serine → Water + L-tryptophan in the cytosol. tryptophan synthase (indole) (EC 4.2.1.122, 4.2.1.20), encoded by 351746.4.peg.95 or 351746.4.peg.96.
- chorismate + Ammonium → anthranilate + Water + proton + pyruvate in the cytosol. anthranilate synthase 2 (EC 4.1.3.27), encoded by 351746.4.peg.444 or 351746.4.peg.446.